De Novo Triacylglycerol Biosynthesis TG(18:2(9Z,12Z)/22:6(4Z,7Z,10Z,13Z,16Z,19Z)/22:6(4Z,7Z,10Z,13Z,16Z,19Z)) (SMP0024423, PW025298)

Organism: Homo sapiens
Category: Metabolic

Steps
1. NADH + Dihydroxyacetone phosphate + Hydrogen Ion => NAD + Glycerol 3-phosphate; catalysed by Glycerol-3-phosphate dehydrogenase [NAD(+)], cytoplasmic (GPD1)
2. Linoleoyl-CoA + Glycerol 3-phosphate => Coenzyme A + LPA(18:2(9Z,12Z)/0:0); catalysed by Glycerol-3-phosphate acyltransferase 1, mitochondrial (GPAM)
3. Docosahexaenoyl-CoA + LPA(18:2(9Z,12Z)/0:0) => Coenzyme A + PA(18:2(9Z,12Z)/22:6(4Z,7Z,10Z,13Z,16Z,19Z)); catalysed by 1-acyl-sn-glycerol-3-phosphate acyltransferase alpha (AGPAT1)
4. Water + PA(18:2(9Z,12Z)/22:6(4Z,7Z,10Z,13Z,16Z,19Z)) => Phosphate + DG(18:2(9Z,12Z)/22:6(4Z,7Z,10Z,13Z,16Z,19Z)/0:0); catalysed by Phosphatidate phosphatase LPIN1 (LPIN1)
5. Docosahexaenoyl-CoA + DG(18:2(9Z,12Z)/22:6(4Z,7Z,10Z,13Z,16Z,19Z)/0:0) => Coenzyme A + TG(18:2(9Z,12Z)/22:6(4Z,7Z,10Z,13Z,16Z,19Z)/22:6(4Z,7Z,10Z,13Z,16Z,19Z)); catalysed by Diacylglycerol O-acyltransferase 1 (DGAT1)

Linked pathways
Glycolysis via Dihydroxyacetone phosphate

Proteins
Glycerol-3-phosphate acyltransferase 1, mitochondrial (GPAM, Q9HCL2); Glycerol-3-phosphate dehydrogenase [NAD(+)], cytoplasmic (GPD1, P21695); 1-acyl-sn-glycerol-3-phosphate acyltransferase alpha (AGPAT1, Q99943); Diacylglycerol O-acyltransferase 1 (DGAT1, O75907); Phosphatidate phosphatase LPIN1 (LPIN1, Q14693)

Metabolites
Coenzyme A; DG(18:2(9Z,12Z)/22:6(4Z,7Z,10Z,13Z,16Z,19Z)/0:0); Dihydroxyacetone phosphate; Docosahexaenoyl-CoA; Glycerol 3-phosphate; Hydrogen Ion; LPA(18:2(9Z,12Z)/0:0); Linoleoyl-CoA; NAD; NADH; PA(18:2(9Z,12Z)/22:6(4Z,7Z,10Z,13Z,16Z,19Z)); Phosphate; TG(18:2(9Z,12Z)/22:6(4Z,7Z,10Z,13Z,16Z,19Z)/22:6(4Z,7Z,10Z,13Z,16Z,19Z)); Water

Description
A triglyceride (TG, triacylglycerol, TAG, or triacylglyceride) is an ester derived from glycerol and three fatty acids. Triglycerides are the main constituents of body fat in humans and other animals, as well as vegetable fat. They are also present in the blood to enable the bidirectional transference of adipose fat and blood glucose from the liver, and are a major component of human skin oils. (Wikipedia) De novo biosynthesis of triglycerides is also known as the phosphatidic acid pathway, and it is mainly associated with the liver and adipose tissue. All membrane-localized enzymes are coloured dark green in the image. First, dihydroxyacetone phosphate (or glycerone phosphate) from glycolysis is used by the cytosolic enzyme glycerol-3-phosphate dehydrogenase [NAD(+)] to synthesize sn-glycerol 3-phosphate. Second, the mitochondrial outer membrane enzyme glycerol-3-phosphate acyltransferase esterifies an acyl-group to the sn-1 position of sn-glycerol 3-phosphate to form 1-acyl-sn-glycerol 3-phosphate (lysophosphatidic acid or LPA). The next three steps are localized to the endoplasmic reticulum membrane. The enzyme 1-acyl-sn-glycerol-3-phosphate acyltransferase converts LPA into phosphatidic acid (1,2-diacyl-sn-glycerol 3-phosphate) by esterifying an acyl-group to the sn-2 position of the glycerol backbone. Next, magnesium-dependent phosphatidate phosphatase catalyzes the conversion of phosphatidic acid into diacylglycerol. Last, the enzyme diacylglycerol O-acyltransferase synthesizes triacylglycerol from diacylglycerol and a fatty acyl-CoA.

References
PMID 18238778, PMID 21873652, PMID 16214399, PMID 8944226, PMID 24549054, PMID 7772607, PMID 14702039, PMID 17974005